Cardiolipin Biosynthesis CL(16:0/18:0/18:2(9Z,12Z)/18:3(9Z,12Z,15Z)) (SMP0080977, PW081993)

Organism: Arabidopsis thaliana
Category: Metabolite Pathway / Metabolic

Description:
Cardiolipin (CL) is an important component of the inner mitochondrial membrane, and it is essential for the optimal function of numerous enzymes that are involved in mitochondrial energy metabolism (Wikipedia). Cardiolipin biosynthesis occurs mainly in the mitochondria. All membrane-localized enzymes are coloured dark green in the image. First, dihydroxyacetone phosphate (or glycerone phosphate) from glycolysis is used by the chloroplastic enzyme glycerol-3-phosphate dehydrogenase [NAD(+)] to synthesize sn-glycerol 3-phosphate. Second, the mitochondrial enzyme glycerol-3-phosphate acyltransferase esterifies an acyl-group to the sn-1 position of sn-glycerol 3-phosphate to form 1-acyl-sn-glycerol 3-phosphate (lysophosphatidic acid or LPA). Third, the enzyme 1-acyl-sn-glycerol-3-phosphate acyltransferase converts LPA into phosphatidic acid (PA or 1,2-diacyl-sn-glycerol 3-phosphate) by esterifying an acyl-group to the sn-2 position of the glycerol backbone. PA is then transferred to the inner mitochondrial membrane to continue cardiolipin synthesis. Fourth, magnesium-dependent phosphatidate cytidylyltransferase catalyzes the conversion of PA into CDP-diacylglycerol. Fifth, CDP-diacylglycerol--glycerol-3-phosphate 3-phosphatidyltransferase synthesizes phosphatidylglycerophosphate (PGP). Sixth, phosphatidylglycerophosphatase and protein-tyrosine phosphatase dephosphorylates PGP to form phosphatidylglycerol (PG). Last, cardiolipin synthase catalyzes the synthesis of cardiolipin by transferring a phosphatidyl group from a second CDP-diacylglycerol to PG. It requires a divalent metal cation cofactor.

Proteins:
Cardiolipin synthase (CMP-forming), mitochondrial (CLS, Q93YW7); Phosphatidate cytidylyltransferase 1 (CDS1, O04928); 1-acyl-sn-glycerol-3-phosphate acyltransferase 3 (LPAT3, Q9SYC8); Putative dual specificity protein phosphatase DSP8 (AT2G35680, Q9ZQP1); glycerol-3-phosphate acyltransferase 1 (GPAT1, Q9SHJ5); CDP-diacylglycerol--glycerol-3-phosphate 3-phosphatidyltransferase 1, chloroplastic (PGP1, O80952); Glycerol-3-phosphate dehydrogenase [NAD(+)] 1, chloroplastic (DHAPRD, Q9SCX9)

Metabolites:
CDP-DG(16:0/18:0); CDP-DG(18:2(9Z,12Z)/18:3(9Z,12Z,15Z)); CL(16:0/18:0/18:2(9Z,12Z)/18:3(9Z,12Z,15Z)); Coenzyme A; Cytidine monophosphate; Cytidine triphosphate; Dihydroxyacetone phosphate; Glycerol 3-phosphate; Hydrogen Ion; LPA(16:0/0:0); NAD; NADH; PA(16:0/18:0); PG(16:0/18:0); PGP(16:0/18:0); Palmityl-CoA; Phosphate; Pyrophosphate; Stearoyl-CoA; Water

Steps:
1. NADH + Dihydroxyacetone phosphate + Hydrogen Ion => NAD + Glycerol 3-phosphate; enzyme: Glycerol-3-phosphate dehydrogenase [NAD(+)], chloroplastic (DHAPRD)
2. Palmityl-CoA + Glycerol 3-phosphate => Coenzyme A + LPA(16:0/0:0); enzyme: glycerol-3-phosphate acyltransferase 1 (GPAT1)
3. Stearoyl-CoA + LPA(16:0/0:0) => Coenzyme A + PA(16:0/18:0); enzyme: 1-acyl-sn-glycerol-3-phosphate acyltransferase 3 (LPAT3)
4. Transport: PA(16:0/18:0) [Mitochondrial Outer Membrane] => PA(16:0/18:0) [Mitochondrial Inner Membrane]
5. Cytidine triphosphate + PA(16:0/18:0) => CDP-DG(16:0/18:0) + Pyrophosphate; enzyme: Phosphatidate cytidylyltransferase 1 (CDS1); EC 2.7.7.41
6. CDP-DG(16:0/18:0) + Glycerol 3-phosphate => Cytidine monophosphate + PGP(16:0/18:0); enzyme: CDP-diacylglycerol--glycerol-3-phosphate 3-phosphatidyltransferase 1, chloroplastic (PGP1); EC 2.7.8.5
7. Water + PGP(16:0/18:0) => PG(16:0/18:0) + Phosphate; enzyme: Putative dual specificity protein phosphatase DSP8 (AT2G35680)
8. CDP-DG(18:2(9Z,12Z)/18:3(9Z,12Z,15Z)) + PG(16:0/18:0) => CL(16:0/18:0/18:2(9Z,12Z)/18:3(9Z,12Z,15Z)) + Cytidine monophosphate; enzyme: Cardiolipin synthase (CMP-forming), mitochondrial (CLS)

Linked pathways:
Glycolysis via Dihydroxyacetone phosphate

References:
PMID 22409430, PMID 22303259, PMID 9628582, PMID 27862469, PMID 14593172, PMID 12897259, PMID 11130712, PMID 14993207, PMID 9085581, PMID 12068104, PMID 10617197